Path2Models BMID000000142486: Dioxin degradation
Organism: Helicobacter pylori (strain 51)
1 reaction and 1 gene.
The model assigns no subsystems; reactions are grouped by the KEGG pathway of their KEGG reaction, so a group may be only a fragment of its pathway. Arrows are two-way because the pipeline did not curate directions.

1. R03966, EC 5.3.2.-, 5.3.2.6
   (3E)-2-oxohex-3-enedioate ⇌ (3E)-2-oxohex-3-enedioate  (intracellular)
   Genes: KHP_0862
   KEGG R03966